Tyrosine, Tryptophan, and Phenylalanine Metabolism in Escherichia coli (genome 562.29101)
Subsystem of BiGGr 562_29101, a genome-scale metabolic model of Escherichia coli (genome 562.29101). It holds 24 reactions and 24 genes.
The model file names no subsystems; reactions are grouped by the subsystem or pathway that their identifiers have in BiGG, VMH, KEGG or MetaCyc, so a group may be only a fragment of its pathway.

reaction | equation | compartment | EC | gene rule | PMID
DDPA: 3-deoxy-D-arabino-heptulosonate 7-phosphate synthetase | D-erythrose 4-phosphate(2-) + H2O + phosphonatoenolpyruvate -> 7-phospho-2-dehydro-3-deoxy-D-arabino-heptonate + phosphate | cytosol | 2.5.1.54 | HEONIOLP_01792 or HEONIOLP_04576 or HEONIOLP_05191 | -
DHQS: 3-dehydroquinate synthase | 7-phospho-2-dehydro-3-deoxy-D-arabino-heptonate -> 3-dehydroquinate + phosphate | cytosol | 4.2.3.4 | HEONIOLP_02572 | -
DHQTi: 3-dehydroquinate dehydratase, irreversible | 3-dehydroquinate -> 3-dehydroshikimate + H2O | cytosol | 4.2.1.10 | HEONIOLP_05204 | -
SHK3Dr: shikimate dehydrogenase | 3-dehydroshikimate + hydron + NADPH(4-) <-> NADP(3-) + shikimate | cytosol | 1.1.1.25, 1.1.1.282 | HEONIOLP_02482 or HEONIOLP_05205 | -
QUINDHyi: Quinate dehydrogenase (NADP) | NADP(3-) + (-)-quinic acid -> 3-dehydroquinate + 2 hydron + NADPH(4-) | cytosol | - | HEONIOLP_05205 | -
IGPS: indole-3-glycerol-phosphate synthase | 1-(2-carboxylatophenylamino)-1-deoxy-D-ribulose 5-phosphate(3-) + hydron -> (1S,2R)-1-C-(indol-3-yl)glycerol 3-phosphate(2-) + CO2 + H2O | cytosol | 4.1.1.48 | HEONIOLP_00470 | -
TRPS3: tryptophan synthase (indoleglycerol phosphate) | (1S,2R)-1-C-(indol-3-yl)glycerol 3-phosphate(2-) -> glyceraldehyde 3-phosphate(2-) + 3H-indole | cytosol | 4.1.2.8, 4.2.1.20 | HEONIOLP_00472 and HEONIOLP_00471 | -
TRPAS2: Tryptophanase (L-tryptophan) | H2O + L-tryptophan zwitterion <-> 3H-indole + ammonium + pyruvate | cytosol | 4.1.99.1 | HEONIOLP_03012 | -
TRPS2: tryptophan synthase (indole) | 3H-indole + L-serine -> H2O + L-tryptophan zwitterion | cytosol | 4.2.1.122, 4.2.1.20 | HEONIOLP_00472 and HEONIOLP_00471 | -
TRPS1: tryptophan synthase (indoleglycerol phosphate) | (1S,2R)-1-C-(indol-3-yl)glycerol 3-phosphate(2-) + L-serine -> glyceraldehyde 3-phosphate(2-) + H2O + L-tryptophan zwitterion | cytosol | 4.2.1.20 | HEONIOLP_00472 and HEONIOLP_00471 | -
PPNDH: prephenate dehydratase | hydron + prephenate(2-) -> CO2 + H2O + keto-phenylpyruvate | cytosol | 4.2.1.51, 4.2.1.91 | HEONIOLP_01790 | -
PHETA1: phenylalanine transaminase | 2-oxoglutarate(2-) + L-phenylalanine zwitterion <-> L-glutamate(1-) + keto-phenylpyruvate | cytosol | 2.6.1.1, 2.6.1.5, 2.6.1.57 | HEONIOLP_03417 or HEONIOLP_04799 or HEONIOLP_03072 | -
TYRTA: tyrosine transaminase | 2-oxoglutarate(2-) + L-tyrosine <-> 3-(4-hydroxyphenyl)pyruvate + L-glutamate(1-) | cytosol | 2.6.1.1, 2.6.1.5, 2.6.1.57 | HEONIOLP_03417 or HEONIOLP_04799 or HEONIOLP_03072 | -
SHKK: shikimate kinase | ATP(4-) + shikimate -> ADP(3-) + hydron + 3-phosphonatoshikimate(3-) | cytosol | 2.7.1.71 | HEONIOLP_02573 or HEONIOLP_04195 | -
PSCVT: 3-phosphoshikimate 1-carboxyvinyltransferase | phosphonatoenolpyruvate + 3-phosphonatoshikimate(3-) <-> 5-O-(1-carboxylatovinyl)-3-phosphonatoshikimate + phosphate | cytosol | 2.5.1.19 | HEONIOLP_04779 | -
CHORS: chorismate synthase | 5-O-(1-carboxylatovinyl)-3-phosphonatoshikimate -> chorismate(2-) + phosphate | cytosol | 4.2.3.5 | HEONIOLP_01541 | -
ANS: anthranilate synthase | chorismate(2-) + L-glutamine -> anthranilate + L-glutamate(1-) + hydron + pyruvate | cytosol | 4.1.3.27 | HEONIOLP_00469 and HEONIOLP_00468 | -
ANPRT: anthranilate phosphoribosyltransferase | anthranilate + 5-O-phosphonato-alpha-D-ribofuranosyl diphosphate(5-) -> diphosphate(3-) + N-(5-phosphonato-beta-D-ribosyl)anthranilate | cytosol | 2.4.2.18 | HEONIOLP_00469 | -
PRAIi: phosphoribosylanthranilate isomerase (irreversible) | N-(5-phosphonato-beta-D-ribosyl)anthranilate -> 1-(2-carboxylatophenylamino)-1-deoxy-D-ribulose 5-phosphate(3-) | cytosol | 5.3.1.24 | HEONIOLP_00470 | -
ACANTHAT: acetyl-CoA:anthranilate acetyltransferase | acetyl-CoA(4-) + anthranilate -> N-acetylanthranilate + coenzyme A(4-) | cytosol | - | HEONIOLP_00223 | -
CHORM: chorismate mutase | chorismate(2-) -> prephenate(2-) | cytosol | 5.4.99.5 | HEONIOLP_01790 or HEONIOLP_01791 | -
PPND: prephenate dehydrogenase | NAD(1-) + prephenate(2-) -> 3-(4-hydroxyphenyl)pyruvate + CO2 + NADH(2-) | cytosol | 1.3.1.12 | HEONIOLP_01791 | -
TYRPpp: phospho-L-tyrosine phosphatase (periplasmic) | H2O + O(4)-phosphonatotyrosine(2-) -> phosphate + L-tyrosine | periplasm | - | HEONIOLP_03419 | -
QUINDH: Quinate dehydrogenase | NAD(1-) + (-)-quinic acid -> 3-dehydroquinate + 2 hydron + NADH(2-) | cytosol | 1.1.1.24, 1.1.1.282 | HEONIOLP_05205 | -

Genes: HEONIOLP_02482, HEONIOLP_05205, HEONIOLP_03012, HEONIOLP_00472, HEONIOLP_00471, HEONIOLP_04779, HEONIOLP_00469, HEONIOLP_00468, HEONIOLP_01790, HEONIOLP_01791, HEONIOLP_01541, HEONIOLP_00470, HEONIOLP_05204, HEONIOLP_01792, HEONIOLP_04576, HEONIOLP_05191, HEONIOLP_03417, HEONIOLP_04799, HEONIOLP_03072, HEONIOLP_00223, HEONIOLP_03419, HEONIOLP_02573, HEONIOLP_04195, HEONIOLP_02572